A KEGG organism pathway
Organism: Agathobacter rectalis ATCC 33656 (Prokaryotes > Bacteria > Clostridia > Agathobacter) (part 2 of 5)
Projected from a reference pathway through KEGG orthologs, so not all of it need apply to this organism.

Reaction sequence 11
4. 1-(2-Carboxyphenylamino)-1-deoxy-D-ribulose 5-phosphate <=> Indoleglycerol phosphate. 1-(2-Carboxyphenylamino)-1-deoxy-D-ribulose 5-phosphate <=> Indoleglycerol phosphate + CO2 + H2O (R03508, EC 4.1.1.48). Catalysed by indole-3-glycerol phosphate synthase: EUBREC_2977.
5. Indoleglycerol phosphate <=> L-Tryptophan. L-Serine + Indoleglycerol phosphate <=> L-Tryptophan + D-Glyceraldehyde 3-phosphate + H2O (R02722, EC 4.2.1.20). Catalysed by tryptophan synthase alpha chain: EUBREC_2975; tryptophan synthase beta chain: EUBREC_2976.

Reaction sequence 12
1. L-Glutamine <=> Carbamoyl phosphate. 2 ATP + L-Glutamine + HCO3- + H2O <=> 2 ADP + Orthophosphate + L-Glutamate + Carbamoyl phosphate (R00575, EC 6.3.5.5). Catalysed by carbamoyl-phosphate synthase large subunit: EUBREC_0732; carbamoyl-phosphate synthase small subunit: EUBREC_0731.
2. Carbamoyl phosphate <=> N-Carbamoyl-L-aspartate. Carbamoyl phosphate + L-Aspartate <=> Orthophosphate + N-Carbamoyl-L-aspartate (R01397, EC 2.1.3.2). Catalysed by aspartate carbamoyltransferase catalytic subunit: EUBREC_2349; aspartate carbamoyltransferase regulatory subunit: EUBREC_2348.
3. N-Carbamoyl-L-aspartate <=> (S)-Dihydroorotate. (S)-Dihydroorotate + H2O <=> N-Carbamoyl-L-aspartate (R01993, EC 3.5.2.3). Catalysed by dihydroorotase: EUBREC_2910.
4. (S)-Dihydroorotate <=> Orotate. (S)-Dihydroorotate + NAD+ <=> Orotate + H+ + NADH (R01869, EC 1.3.1.14). Catalysed by dihydroorotate dehydrogenase electron transfer subunit: EUBREC_2480; dihydroorotate dehydrogenase (NAD+) catalytic subunit: EUBREC_2479.
5. Orotate + 5-Phospho-alpha-D-ribose 1-diphosphate <=> Orotidine 5'-phosphate. Orotidine 5'-phosphate + Diphosphate <=> Orotate + 5-Phospho-alpha-D-ribose 1-diphosphate (R01870, EC 2.4.2.10). Catalysed by orotate phosphoribosyltransferase: EUBREC_2283, EUBREC_2468.
6. Orotidine 5'-phosphate <=> UMP. Orotidine 5'-phosphate <=> UMP + CO2 (R00965, EC 4.1.1.23). Catalysed by orotidine-5'-phosphate decarboxylase: EUBREC_2481.

Reaction sequence 13
1. L-Aspartate <=> 4-Phospho-L-aspartate. Reaction R00480 (EUBREC_2796), as in step 1 of reaction sequence 7.
2. 4-Phospho-L-aspartate <=> L-Aspartate 4-semialdehyde. Reaction R02291 (EUBREC_2152), as in step 2 of reaction sequence 7.
3. L-Aspartate 4-semialdehyde <=> L-Homoserine. L-Homoserine + NAD+ <=> L-Aspartate 4-semialdehyde + NADH + H+ (R01773, EC 1.1.1.3). Catalysed by homoserine dehydrogenase: EUBREC_0724. Alternatively: L-Homoserine + NADP+ <=> L-Aspartate 4-semialdehyde + NADPH + H+ (R01775, EC 1.1.1.3). Catalysed by homoserine dehydrogenase: EUBREC_0724.
4. L-Homoserine <=> O-Phospho-L-homoserine. ATP + L-Homoserine <=> ADP + O-Phospho-L-homoserine (R01771, EC 2.7.1.39). Catalysed by phosphoserine / homoserine phosphotransferase: EUBREC_2971.
5. O-Phospho-L-homoserine <=> L-Threonine. O-Phospho-L-homoserine + H2O <=> L-Threonine + Orthophosphate (R01466, EC 4.2.3.1). Catalysed by threonine synthase: EUBREC_1992.

Reaction sequence 14
1. L-Glutamate <=> N-Acetyl-L-glutamate. Acetyl-CoA + L-Glutamate <=> CoA + N-Acetyl-L-glutamate (R00259, EC 2.3.1.1). Catalysed by glutamate N-acetyltransferase / amino-acid N-acetyltransferase: EUBREC_1176; N-acetylglutamate synthase: EUBREC_1609.
2. N-Acetyl-L-glutamate <=> N-Acetyl-L-glutamate 5-phosphate. ATP + N-Acetyl-L-glutamate <=> ADP + N-Acetyl-L-glutamate 5-phosphate (R02649, EC 2.7.2.8). Catalysed by acetylglutamate kinase: EUBREC_1610.
3. N-Acetyl-L-glutamate 5-phosphate <=> N-Acetyl-L-glutamate 5-semialdehyde. N-Acetyl-L-glutamate 5-semialdehyde + Orthophosphate + NADP+ <=> N-Acetyl-L-glutamate 5-phosphate + NADPH + H+ (R03443, EC 1.2.1.38). Catalysed by N-acetyl-gamma-glutamyl-phosphate reductase: EUBREC_1608.
4. N-Acetyl-L-glutamate 5-semialdehyde <=> N-Acetylornithine. N-Acetylornithine + 2-Oxoglutarate <=> N-Acetyl-L-glutamate 5-semialdehyde + L-Glutamate (R02283, EC 2.6.1.11). Catalysed by acetylornithine/N-succinyldiaminopimelate aminotransferase: EUBREC_0097, EUBREC_1611.
5. N-Acetylornithine <=> L-Ornithine. N-Acetylornithine + L-Glutamate <=> L-Ornithine + N-Acetyl-L-glutamate (R02282, EC 2.3.1.35). Catalysed by glutamate N-acetyltransferase / amino-acid N-acetyltransferase: EUBREC_1176.

Reaction sequence 15
1. L-Aspartate <=> Iminoaspartate. L-Aspartate + Oxygen <=> Iminoaspartate + Hydrogen peroxide (R00481, EC 1.4.3.16). Catalysed by L-aspartate oxidase: EUBREC_1034.
2. Iminoaspartate <=> Quinolinate. Quinolinate + 2 H2O + Orthophosphate <=> Iminoaspartate + Glycerone phosphate (R04292, EC 2.5.1.72). Catalysed by quinolinate synthase: EUBREC_1033.
3. Quinolinate <=> Nicotinate D-ribonucleotide. Nicotinate D-ribonucleotide + Diphosphate + CO2 <=> Quinolinate + 5-Phospho-alpha-D-ribose 1-diphosphate (R03348, EC 2.4.2.19). Catalysed by nicotinate-nucleotide pyrophosphorylase (carboxylating): EUBREC_1035.
4. Nicotinate D-ribonucleotide <=> Deamino-NAD+. ATP + Nicotinate D-ribonucleotide <=> Diphosphate + Deamino-NAD+ (R03005, EC 2.7.7.18). Catalysed by nicotinate-nucleotide adenylyltransferase: EUBREC_1698.
5. Deamino-NAD+ <=> NAD+. ATP + Deamino-NAD+ + L-Glutamine + H2O <=> AMP + Diphosphate + NAD+ + L-Glutamate (R00257, EC 6.3.5.1). Catalysed by NAD+ synthase (glutamine-hydrolysing): EUBREC_1358, EUBREC_2405.

Reaction sequence 16
1. D-Fructose 6-phosphate + D-Glyceraldehyde 3-phosphate <=> D-Erythrose 4-phosphate + D-Xylulose 5-phosphate (R01067, EC 2.2.1.1). Catalysed by transketolase: EUBREC_0331, EUBREC_0332, EUBREC_2459, EUBREC_2460.
2. D-Erythrose 4-phosphate + D-Fructose 6-phosphate <=> Sedoheptulose 7-phosphate + D-Glyceraldehyde 3-phosphate. Sedoheptulose 7-phosphate + D-Glyceraldehyde 3-phosphate <=> D-Erythrose 4-phosphate + D-Fructose 6-phosphate (R08575, EC 2.2.1.2). Catalysed by transaldolase: EUBREC_2461.
3. Sedoheptulose 7-phosphate + D-Glyceraldehyde 3-phosphate <=> D-Ribose 5-phosphate + D-Xylulose 5-phosphate (R01641, EC 2.2.1.1). Catalysed by transketolase: EUBREC_0331, EUBREC_0332, EUBREC_2459, EUBREC_2460.
4. D-Xylulose 5-phosphate <=> D-Ribulose 5-phosphate. D-Ribulose 5-phosphate <=> D-Xylulose 5-phosphate (R01529, EC 5.1.3.1). Catalysed by ribulose-phosphate 3-epimerase: EUBREC_2337.
5. D-Ribulose 5-phosphate <=> D-Ribose 5-phosphate. D-Ribose 5-phosphate <=> D-Ribulose 5-phosphate (R01056, EC 5.3.1.6). Catalysed by ribose 5-phosphate isomerase B: EUBREC_1432.

Reaction sequence 17
1. Pantothenate <=> D-4'-Phosphopantothenate. ATP + Pantothenate <=> ADP + D-4'-Phosphopantothenate (R03018, EC 2.7.1.33). Catalysed by type III pantothenate kinase: EUBREC_0060.
2. D-4'-Phosphopantothenate <=> (R)-4'-Phosphopantothenoyl-L-cysteine. CTP + D-4'-Phosphopantothenate + L-Cysteine <=> CMP + Diphosphate + (R)-4'-Phosphopantothenoyl-L-cysteine (R04231, EC 6.3.2.5). Catalysed by phosphopantothenoylcysteine decarboxylase / phosphopantothenate---cysteine ligase: EUBREC_0828.
3. (R)-4'-Phosphopantothenoyl-L-cysteine <=> Pantetheine 4'-phosphate. (R)-4'-Phosphopantothenoyl-L-cysteine <=> Pantetheine 4'-phosphate + CO2 (R03269, EC 4.1.1.36). Catalysed by phosphopantothenoylcysteine decarboxylase / phosphopantothenate---cysteine ligase: EUBREC_0828.
4. Pantetheine 4'-phosphate <=> Dephospho-CoA. ATP + Pantetheine 4'-phosphate <=> Diphosphate + Dephospho-CoA (R03035, EC 2.7.7.3). Catalysed by pantetheine-phosphate adenylyltransferase: EUBREC_1678.
5. Dephospho-CoA <=> CoA. ATP + Dephospho-CoA <=> ADP + CoA (R00130, EC 2.7.1.24). Catalysed by dephospho-CoA kinase: EUBREC_1561.

Reaction sequence 18
1. Tetrahydrofolate <=> 5,10-Methylenetetrahydrofolate. 5,10-Methylenetetrahydrofolate + Glycine + H2O <=> Tetrahydrofolate + L-Serine (R00945, EC 2.1.2.1). Catalysed by glycine hydroxymethyltransferase: EUBREC_1119.
2. 5,10-Methylenetetrahydrofolate <=> 5,10-Methenyltetrahydrofolate. 5,10-Methylenetetrahydrofolate + NADP+ <=> 5,10-Methenyltetrahydrofolate + NADPH (R01220, EC 1.5.1.5). Catalysed by methylenetetrahydrofolate dehydrogenase (NADP+) / methenyltetrahydrofolate cyclohydrolase: EUBREC_1957.
3. 5,10-Methenyltetrahydrofolate <=> 10-Formyltetrahydrofolate. 5,10-Methenyltetrahydrofolate + H2O <=> 10-Formyltetrahydrofolate + H+ (R01655, EC 3.5.4.9). Catalysed by methylenetetrahydrofolate dehydrogenase (NADP+) / methenyltetrahydrofolate cyclohydrolase: EUBREC_1957.
4. 10-Formyltetrahydrofolate <=> Tetrahydrofolate. Tetrahydrofolate + Formate + ATP <=> ADP + Orthophosphate + 10-Formyltetrahydrofolate (R00943, EC 6.3.4.3). Catalysed by formate--tetrahydrofolate ligase: EUBREC_1958.

Reaction sequence 19
1. D-Galactose <=> alpha-D-Galactose (R10619, EC 5.1.3.3). Catalysed by aldose 1-epimerase: EUBREC_0351.
2. alpha-D-Galactose <=> alpha-D-Galactose 1-phosphate. ATP + alpha-D-Galactose <=> ADP + alpha-D-Galactose 1-phosphate (R01092, EC 2.7.1.6). Catalysed by galactokinase: EUBREC_1387.
3. alpha-D-Galactose 1-phosphate + UDP-glucose <=> UDP-alpha-D-galactose + D-Glucose 1-phosphate. UDP-glucose + alpha-D-Galactose 1-phosphate <=> D-Glucose 1-phosphate + UDP-alpha-D-galactose (R00955, EC 2.7.7.12). Catalysed by UDPglucose--hexose-1-phosphate uridylyltransferase: EUBREC_1388.
4. UDP-alpha-D-galactose <=> UDP-glucose. UDP-glucose <=> UDP-alpha-D-galactose (R00291, EC 5.1.3.2). Catalysed by UDP-glucose 4-epimerase: EUBREC_1949, EUBREC_3245.

Reaction sequence 20
1. 3-Methyl-2-oxobutanoic acid + Acetyl-CoA <=> alpha-Isopropylmalate. alpha-Isopropylmalate + CoA <=> Acetyl-CoA + 3-Methyl-2-oxobutanoic acid + H2O (R01213, EC 2.3.3.13). Catalysed by 2-isopropylmalate synthase: EUBREC_2332.
2. alpha-Isopropylmalate => (2R,3S)-3-Isopropylmalate. alpha-Isopropylmalate <=> 2-Isopropylmaleate + H2O (R03968, EC 4.2.1.33). Catalysed by 3-isopropylmalate/(R)-2-methylmalate dehydratase large subunit: EUBREC_1996; 3-isopropylmalate/(R)-2-methylmalate dehydratase small subunit: EUBREC_1995. Then: (2R,3S)-3-Isopropylmalate <=> 2-Isopropylmaleate + H2O (R04001, EC 4.2.1.33). Catalysed by 3-isopropylmalate/(R)-2-methylmalate dehydratase large subunit: EUBREC_1996; 3-isopropylmalate/(R)-2-methylmalate dehydratase small subunit: EUBREC_1995.
3. (2R,3S)-3-Isopropylmalate <=> 4-Methyl-2-oxopentanoate. (2R,3S)-3-Isopropylmalate + NAD+ <=> (2S)-2-Isopropyl-3-oxosuccinate + NADH + H+ (R04426, EC 1.1.1.85). Catalysed by 3-isopropylmalate dehydrogenase: EUBREC_1878. Then: 4-Methyl-2-oxopentanoate + CO2 <=> (2S)-2-Isopropyl-3-oxosuccinate (R01652). Non-enzymatic.

Reaction sequence 21
1. 5-(2-Hydroxyethyl)-4-methylthiazole <=> 4-Methyl-5-(2-phosphooxyethyl)thiazole. ATP + 5-(2-Hydroxyethyl)-4-methylthiazole <=> ADP + 4-Methyl-5-(2-phosphooxyethyl)thiazole (R04448, EC 2.7.1.50). Catalysed by hydroxyethylthiazole kinase: EUBREC_2530.
2. New starting compound: 4-Amino-5-hydroxymethyl-2-methylpyrimidine <=> 4-Amino-2-methyl-5-(phosphooxymethyl)pyrimidine. ATP + 4-Amino-5-hydroxymethyl-2-methylpyrimidine <=> ADP + 4-Amino-2-methyl-5-(phosphooxymethyl)pyrimidine (R03471, EC 2.7.1.49). Catalysed by hydroxymethylpyrimidine/phosphomethylpyrimidine kinase: EUBREC_2528.
3. 4-Amino-2-methyl-5-(phosphooxymethyl)pyrimidine <=> 4-Amino-5-hydroxymethyl-2-methylpyrimidine diphosphate. ATP + 4-Amino-2-methyl-5-(phosphooxymethyl)pyrimidine <=> ADP + 4-Amino-5-hydroxymethyl-2-methylpyrimidine diphosphate (R04509, EC 2.7.4.7). Catalysed by hydroxymethylpyrimidine/phosphomethylpyrimidine kinase: EUBREC_2528.
4. 4-Amino-5-hydroxymethyl-2-methylpyrimidine diphosphate + 4-Methyl-5-(2-phosphooxyethyl)thiazole <=> Thiamin monophosphate. 4-Amino-5-hydroxymethyl-2-methylpyrimidine diphosphate + 4-Methyl-5-(2-phosphooxyethyl)thiazole <=> Diphosphate + Thiamin monophosphate (R03223, EC 2.5.1.3). Catalysed by thiamine-phosphate pyrophosphorylase: EUBREC_2529.

Reaction sequence 22
1. 3-Phospho-D-glycerate <=> 3-Phosphonooxypyruvate. 3-Phospho-D-glycerate + NAD+ <=> 3-Phosphonooxypyruvate + NADH + H+ (R01513, EC 1.1.1.95). Catalysed by D-3-phosphoglycerate dehydrogenase / 2-oxoglutarate reductase: EUBREC_1207, EUBREC_1874.
2. 3-Phosphonooxypyruvate <=> O-Phospho-L-serine. O-Phospho-L-serine + 2-Oxoglutarate <=> 3-Phosphonooxypyruvate + L-Glutamate (R04173, EC 2.6.1.52). Catalysed by phosphoserine aminotransferase: EUBREC_1875.
3. O-Phospho-L-serine <=> L-Serine. O-Phospho-L-serine + H2O <=> L-Serine + Orthophosphate (R00582, EC 3.1.3.3). Catalysed by phosphoserine / homoserine phosphotransferase: EUBREC_2971.

Reaction sequence 23
1. Dimethylallyl diphosphate + Isopentenyl diphosphate <=> Geranyl diphosphate. Dimethylallyl diphosphate + Isopentenyl diphosphate <=> Diphosphate + Geranyl diphosphate (R01658, EC 2.5.1.1). Catalysed by geranylgeranyl diphosphate synthase, type II: EUBREC_2210.
2. Geranyl diphosphate + Isopentenyl diphosphate <=> trans,trans-Farnesyl diphosphate. Geranyl diphosphate + Isopentenyl diphosphate <=> Diphosphate + trans,trans-Farnesyl diphosphate (R02003, EC 2.5.1.10). Catalysed by geranylgeranyl diphosphate synthase, type II: EUBREC_2210.
3. trans,trans-Farnesyl diphosphate + Isopentenyl diphosphate <=> Geranylgeranyl diphosphate. trans,trans-Farnesyl diphosphate + Isopentenyl diphosphate <=> Diphosphate + Geranylgeranyl diphosphate (R02061, EC 2.5.1.29). Catalysed by geranylgeranyl diphosphate synthase, type II: EUBREC_2210.

Reaction sequence 24
1. L-Glutamate <=> L-Glutamyl 5-phosphate. ATP + L-Glutamate <=> ADP + L-Glutamyl 5-phosphate (R00239, EC 2.7.2.11). Catalysed by glutamate 5-kinase: EUBREC_1648.
2. L-Glutamyl 5-phosphate <=> L-Glutamate 5-semialdehyde. L-Glutamate 5-semialdehyde + Orthophosphate + NADP+ <=> L-Glutamyl 5-phosphate + NADPH + H+ (R03313, EC 1.2.1.41). Catalysed by glutamate-5-semialdehyde dehydrogenase: EUBREC_1651.
3. L-Glutamate 5-semialdehyde <=> (S)-1-Pyrroline-5-carboxylate. L-Glutamate 5-semialdehyde <=> (S)-1-Pyrroline-5-carboxylate + H2O (R03314). Non-enzymatic.
4. (S)-1-Pyrroline-5-carboxylate <=> L-Proline. L-Proline + NADP+ <=> (S)-1-Pyrroline-5-carboxylate + NADPH + H+ (R01251, EC 1.5.1.2). Catalysed by pyrroline-5-carboxylate reductase: EUBREC_1178.

Reaction sequence 25
1. Phosphatidate <=> CDP-diacylglycerol. CTP + Phosphatidate <=> Diphosphate + CDP-diacylglycerol (R01799, EC 2.7.7.41). Catalysed by phosphatidate cytidylyltransferase: EUBREC_1768.
2. CDP-diacylglycerol <=> Phosphatidylserine. CDP-diacylglycerol + L-Serine <=> CMP + Phosphatidylserine (R01800, EC 2.7.8.8). Catalysed by CDP-diacylglycerol---serine O-phosphatidyltransferase: EUBREC_2566.
3. Phosphatidylserine <=> Phosphatidylethanolamine. Phosphatidylserine <=> Phosphatidylethanolamine + CO2 (R02055, EC 4.1.1.65). Catalysed by phosphatidylserine decarboxylase: EUBREC_2565.

Reaction sequence 26
1. Carbamoyl phosphate + L-Ornithine <=> L-Citrulline. Carbamoyl phosphate + L-Ornithine <=> Orthophosphate + L-Citrulline (R01398, EC 2.1.3.3). Catalysed by ornithine carbamoyltransferase: EUBREC_0057.
2. L-Citrulline + L-Aspartate <=> N-(L-Arginino)succinate. ATP + L-Citrulline + L-Aspartate <=> AMP + Diphosphate + N-(L-Arginino)succinate (R01954, EC 6.3.4.5). Catalysed by argininosuccinate synthase: EUBREC_1607.
3. N-(L-Arginino)succinate <=> L-Arginine + Fumarate. N-(L-Arginino)succinate <=> Fumarate + L-Arginine (R01086, EC 4.3.2.1). Catalysed by argininosuccinate lyase: EUBREC_2153.

Reaction sequence 27 (genes listed for only part of it)
1. D-Glucose 1-phosphate <=> UDP-glucose. Reaction R00289. No gene is listed for this step.
2. UDP-glucose <=> Amylose. Reaction R00292. No gene is listed for this step.
3. From the substrate of step 1: D-Glucose 1-phosphate <=> ADP-glucose. ATP + D-Glucose 1-phosphate <=> Diphosphate + ADP-glucose (R00948, EC 2.7.7.27). Catalysed by glucose-1-phosphate adenylyltransferase: EUBREC_0451, EUBREC_0452, EUBREC_2215, EUBREC_2216.
4. ADP-glucose <=> Amylose. ADP-glucose + Amylose <=> ADP + Amylose (R02421, EC 2.4.1.21). Catalysed by starch synthase: EUBREC_1960, EUBREC_2169.
5. Amylose <=> Starch (R02110, EC 2.4.1.18). Catalysed by 1,4-alpha-glucan branching enzyme: EUBREC_0027.

Reaction sequence 28
1. L-Serine <=> O-Acetyl-L-serine. L-Serine + Acetyl-CoA <=> O-Acetyl-L-serine + CoA (R00586, EC 2.3.1.30). Catalysed by serine O-acetyltransferase: EUBREC_1577, EUBREC_2657.
2. O-Acetyl-L-serine + Hydrogen sulfide <=> L-Cysteine. O-Acetyl-L-serine + Hydrogen sulfide <=> L-Cysteine + Acetate (R00897, EC 2.5.1.47). Catalysed by cysteine synthase: EUBREC_0318, EUBREC_2477.

Reaction sequence 29
1. Acetyl-CoA <=> Acetyl phosphate. Acetyl-CoA + Orthophosphate <=> CoA + Acetyl phosphate (R00230, EC 2.3.1.8). Catalysed by phosphate acetyltransferase: EUBREC_1443.
2. Acetyl phosphate <=> Acetate. ATP + Acetate <=> ADP + Acetyl phosphate (R00315, EC 2.7.2.1). Catalysed by acetate kinase: EUBREC_1494.

Reaction sequence 30
1. Starch <=> D-Glucose 1-phosphate. Starch + Orthophosphate <=> Amylose + D-Glucose 1-phosphate (R02111, EC 2.4.1.1). Catalysed by glycogen phosphorylase: EUBREC_1054, EUBREC_2426; 4-alpha-glucanotransferase: EUBREC_0541, EUBREC_1840; pullulanase: EUBREC_1843.
2. D-Glucose 1-phosphate <=> D-Glucose 6-phosphate (R08639, EC 5.4.2.2). Catalysed by phosphoglucomutase: EUBREC_2615.

Reaction sequence 31 (genes listed for only part of it)
1. Uroporphyrinogen III <=> Precorrin 2. 2 S-Adenosyl-L-methionine + Uroporphyrinogen III <=> 2 S-Adenosyl-L-homocysteine + Precorrin 2 (R03194, EC 2.1.1.107). Catalysed by uroporphyrinogen III methyltransferase / synthase: EUBREC_0904.
2. Precorrin 2 <=> Sirohydrochlorin. Precorrin 2 + NAD+ <=> Sirohydrochlorin + NADH + H+ (R03947, EC 1.3.1.76). Catalysed by precorrin-2 dehydrogenase: EUBREC_0902.
3. Sirohydrochlorin <=> Cobalt-sirohydrochlorin. Sirohydrochlorin + Cobalt ion <=> Cobalt-sirohydrochlorin + 2 H+ (R05807, EC 4.99.1.3). Catalysed by sirohydrochlorin cobaltochelatase: EUBREC_1931.
4. Cobalt-sirohydrochlorin <=> Cobalt-factor III. Cobalt-sirohydrochlorin + S-Adenosyl-L-methionine <=> Cobalt-factor III + S-Adenosyl-L-homocysteine (R05808, EC 2.1.1.151). Catalysed by precorrin-2/cobalt-factor-2 C20-methyltransferase: EUBREC_1133.
5. Cobalt-factor III <=> Cobalt-precorrin 4. S-Adenosyl-L-methionine + Cobalt-factor III + Reduced acceptor <=> S-Adenosyl-L-homocysteine + Cobalt-precorrin 4 + Acceptor (R11580, EC 2.1.1.272). Catalysed by precorrin-3B C17-methyltransferase / cobalt-factor III methyltransferase: EUBREC_1914.
6. Cobalt-precorrin 4 <=> Cobalt-precorrin 5A. Cobalt-precorrin 4 + S-Adenosyl-L-methionine <=> Cobalt-precorrin 5A + S-Adenosyl-L-homocysteine (R05810, EC 2.1.1.271). Catalysed by precorrin-4/cobalt-precorrin-4 C11-methyltransferase: EUBREC_1916.
7. Cobalt-precorrin 5A <=> Cobalt-precorrin 5B. Cobalt-precorrin 5A + H2O <=> Cobalt-precorrin 5B + Acetaldehyde (R07772, EC 3.7.1.12). Catalysed by cobalt-precorrin 5A hydrolase: EUBREC_1915.
8. Cobalt-precorrin 5B <=> Cobalt-precorrin 6. Cobalt-precorrin 5B + S-Adenosyl-L-methionine <=> Cobalt-precorrin 6 + S-Adenosyl-L-homocysteine (R07773, EC 2.1.1.195). Catalysed by cobalt-precorrin-5B (C1)-methyltransferase: EUBREC_1917.
9. Cobalt-precorrin 6 <=> Cobalt-dihydro-precorrin 6. Reaction R05812. No gene is listed for this step.
10. Cobalt-dihydro-precorrin 6 <=> Cobalt-precorrin 7. Cobalt-dihydro-precorrin 6 + S-Adenosyl-L-methionine <=> Cobalt-precorrin 7 + S-Adenosyl-L-homocysteine + CO2 (R07774, EC 2.1.1.196). Catalysed by precorrin-6B C5,15-methyltransferase / cobalt-precorrin-6B C5,C15-methyltransferase: EUBREC_1913.
11. Cobalt-precorrin 7 <=> Cobalt-precorrin 8. Cobalt-precorrin 7 + S-Adenosyl-L-methionine <=> Cobalt-precorrin 8 + S-Adenosyl-L-homocysteine (R07775, EC 2.1.1.289). Catalysed by precorrin-6B C5,15-methyltransferase / cobalt-precorrin-6B C5,C15-methyltransferase: EUBREC_1913.
12. Cobalt-precorrin 8 <=> Cobyrinate (R05814, EC 5.4.99.60). Catalysed by precorrin-8X/cobalt-precorrin-8 methylmutase: EUBREC_1918.
13. Cobyrinate <=> Cob(II)yrinate a,c diamide. Cobyrinate + 2 L-Glutamine + 2 ATP + 2 H2O <=> Cob(II)yrinate a,c diamide + 2 L-Glutamate + 2 ADP + 2 Orthophosphate (R05815, EC 6.3.5.11). Catalysed by cobyrinic acid a,c-diamide synthase: EUBREC_1912.

Reaction sequence 32 (genes listed for only part of it)
1. 5-Phospho-alpha-D-ribose 1-diphosphate + L-Glutamine <=> 5-Phosphoribosylamine. 5-Phosphoribosylamine + Diphosphate + L-Glutamate <=> L-Glutamine + 5-Phospho-alpha-D-ribose 1-diphosphate + H2O (R01072, EC 2.4.2.14). Catalysed by amidophosphoribosyltransferase: EUBREC_1527.
2. 5-Phosphoribosylamine <=> 5'-Phosphoribosylglycinamide. ATP + 5-Phosphoribosylamine + Glycine <=> ADP + Orthophosphate + 5'-Phosphoribosylglycinamide (R04144, EC 6.3.4.13). Catalysed by phosphoribosylamine---glycine ligase: EUBREC_1127.
3. 5'-Phosphoribosylglycinamide <=> 5'-Phosphoribosyl-N-formylglycinamide. 10-Formyltetrahydrofolate + 5'-Phosphoribosylglycinamide <=> Tetrahydrofolate + 5'-Phosphoribosyl-N-formylglycinamide (R04325, EC 2.1.2.2). Catalysed by phosphoribosylglycinamide formyltransferase 1: EUBREC_1126.
4. 5'-Phosphoribosyl-N-formylglycinamide <=> 2-(Formamido)-N1-(5'-phosphoribosyl)acetamidine. ATP + 5'-Phosphoribosyl-N-formylglycinamide + L-Glutamine + H2O <=> ADP + Orthophosphate + 2-(Formamido)-N1-(5'-phosphoribosyl)acetamidine + L-Glutamate (R04463, EC 6.3.5.3). Catalysed by phosphoribosylformylglycinamidine synthase: EUBREC_1518.
5. 2-(Formamido)-N1-(5'-phosphoribosyl)acetamidine <=> Aminoimidazole ribotide. ATP + 2-(Formamido)-N1-(5'-phosphoribosyl)acetamidine <=> ADP + Orthophosphate + Aminoimidazole ribotide (R04208, EC 6.3.3.1). Catalysed by phosphoribosylformylglycinamidine cyclo-ligase: EUBREC_1125.
6. Aminoimidazole ribotide <=> 5-Carboxyamino-1-(5-phospho-D-ribosyl)imidazole. Reaction R07404. No gene is listed for this step.
7. 5-Carboxyamino-1-(5-phospho-D-ribosyl)imidazole <=> 1-(5-Phospho-D-ribosyl)-5-amino-4-imidazolecarboxylate (R07405, EC 5.4.99.18). Catalysed by 5-(carboxyamino)imidazole ribonucleotide mutase: EUBREC_2465.
8. 1-(5-Phospho-D-ribosyl)-5-amino-4-imidazolecarboxylate <=> 1-(5'-Phosphoribosyl)-5-amino-4-(N-succinocarboxamide)-imidazole. ATP + 1-(5-Phospho-D-ribosyl)-5-amino-4-imidazolecarboxylate + L-Aspartate <=> ADP + Orthophosphate + 1-(5'-Phosphoribosyl)-5-amino-4-(N-succinocarboxamide)-imidazole (R04591, EC 6.3.2.6). Catalysed by phosphoribosylaminoimidazole-succinocarboxamide synthase: EUBREC_1526.
9. 1-(5'-Phosphoribosyl)-5-amino-4-(N-succinocarboxamide)-imidazole <=> 1-(5'-Phosphoribosyl)-5-amino-4-imidazolecarboxamide. 1-(5'-Phosphoribosyl)-5-amino-4-(N-succinocarboxamide)-imidazole <=> Fumarate + 1-(5'-Phosphoribosyl)-5-amino-4-imidazolecarboxamide (R04559, EC 4.3.2.2). Catalysed by adenylosuccinate lyase: EUBREC_1528.
10. 1-(5'-Phosphoribosyl)-5-amino-4-imidazolecarboxamide <=> 1-(5'-Phosphoribosyl)-5-formamido-4-imidazolecarboxamide. 10-Formyltetrahydrofolate + 1-(5'-Phosphoribosyl)-5-amino-4-imidazolecarboxamide <=> Tetrahydrofolate + 1-(5'-Phosphoribosyl)-5-formamido-4-imidazolecarboxamide (R04560, EC 2.1.2.3). Catalysed by phosphoribosylaminoimidazolecarboxamide formyltransferase / IMP cyclohydrolase: EUBREC_1567.
11. 1-(5'-Phosphoribosyl)-5-formamido-4-imidazolecarboxamide <=> IMP. IMP + H2O <=> 1-(5'-Phosphoribosyl)-5-formamido-4-imidazolecarboxamide (R01127, EC 3.5.4.10). Catalysed by phosphoribosylaminoimidazolecarboxamide formyltransferase / IMP cyclohydrolase: EUBREC_1567; IMP cyclohydrolase: EUBREC_1566.

Reaction sequence 33 (genes listed for only part of it)
1. GTP <=> 2,5-Diamino-6-(5-phospho-D-ribosylamino)pyrimidin-4(3H)-one. GTP + 4 H2O <=> Formate + 2,5-Diamino-6-(5-phospho-D-ribosylamino)pyrimidin-4(3H)-one + 2 Orthophosphate (R00425, EC 3.5.4.25). Catalysed by 3,4-dihydroxy 2-butanone 4-phosphate synthase / GTP cyclohydrolase II: riboflavin biosynthesis (EUBREC_3130).
2. 2,5-Diamino-6-(5-phospho-D-ribosylamino)pyrimidin-4(3H)-one <=> 5-Amino-6-(5'-phosphoribosylamino)uracil. 2,5-Diamino-6-(5-phospho-D-ribosylamino)pyrimidin-4(3H)-one + H2O <=> 5-Amino-6-(5'-phosphoribosylamino)uracil + Ammonia (R03459, EC 3.5.4.26). Catalysed by diaminohydroxyphosphoribosylaminopyrimidine deaminase / 5-amino-6-(5-phosphoribosylamino)uracil reductase: EUBREC_3132.
3. 5-Amino-6-(5'-phosphoribosylamino)uracil <=> 5-Amino-6-(5'-phospho-D-ribitylamino)uracil. 5-Amino-6-(5'-phospho-D-ribitylamino)uracil + NADP+ <=> 5-Amino-6-(5'-phosphoribosylamino)uracil + NADPH + H+ (R03458, EC 1.1.1.193). Catalysed by diaminohydroxyphosphoribosylaminopyrimidine deaminase / 5-amino-6-(5-phosphoribosylamino)uracil reductase: EUBREC_3132.
4. 5-Amino-6-(5'-phospho-D-ribitylamino)uracil <=> 5-Amino-6-(1-D-ribitylamino)uracil. Reaction R07280. No gene is listed for this step.
5. New starting compound: D-Ribulose 5-phosphate <=> L-3,4-Dihydroxybutan-2-one 4-phosphate. D-Ribulose 5-phosphate <=> L-3,4-Dihydroxybutan-2-one 4-phosphate + Formate (R07281, EC 4.1.99.12). Catalysed by 3,4-dihydroxy 2-butanone 4-phosphate synthase / GTP cyclohydrolase II: riboflavin biosynthesis.
6. 5-Amino-6-(1-D-ribitylamino)uracil + L-3,4-Dihydroxybutan-2-one 4-phosphate <=> 6,7-Dimethyl-8-(D-ribityl)lumazine. 5-Amino-6-(1-D-ribitylamino)uracil + L-3,4-Dihydroxybutan-2-one 4-phosphate <=> 6,7-Dimethyl-8-(D-ribityl)lumazine + 2 H2O + Orthophosphate (R04457, EC 2.5.1.78). Catalysed by 6,7-dimethyl-8-ribityllumazine synthase: EUBREC_3129.
7. 6,7-Dimethyl-8-(D-ribityl)lumazine <=> Riboflavin. 2 6,7-Dimethyl-8-(D-ribityl)lumazine <=> Riboflavin + 5-Amino-6-(1-D-ribitylamino)uracil (R00066, EC 2.5.1.9). Catalysed by riboflavin synthase: EUBREC_3131.
8. Riboflavin <=> FMN. ATP + Riboflavin <=> ADP + FMN (R00549, EC 2.7.1.26). Catalysed by riboflavin kinase / FMN adenylyltransferase: EUBREC_1939.
9. FMN <=> FAD. ATP + FMN <=> Diphosphate + FAD (R00161, EC 2.7.7.2). Catalysed by riboflavin kinase / FMN adenylyltransferase: EUBREC_1939.

Reaction sequence 34 (genes listed for only part of it)
1. L-Aspartate <=> 4-Phospho-L-aspartate. Reaction R00480 (EUBREC_2796), as in step 1 of reaction sequence 7.
2. 4-Phospho-L-aspartate <=> L-Aspartate 4-semialdehyde. Reaction R02291 (EUBREC_2152), as in step 2 of reaction sequence 7.
3. L-Aspartate 4-semialdehyde <=> L-Homoserine. Reaction R01773 (EUBREC_0724), as in step 3 of reaction sequence 13. Alternatively: Reaction R01775 (EUBREC_0724), as in step 3 of reaction sequence 13.
4. L-Homoserine <=> O-Succinyl-L-homoserine. Succinyl-CoA + L-Homoserine <=> CoA + O-Succinyl-L-homoserine (R01777, EC 2.3.1.46). Catalysed by homoserine O-succinyltransferase/O-acetyltransferase: EUBREC_2217.
5. O-Succinyl-L-homoserine <=> L-Cystathionine. Reaction R03260. No gene is listed for this step.
6. From the product of step 3: L-Homoserine <=> O-Phospho-L-homoserine. Reaction R01771 (EUBREC_2971), as in step 4 of reaction sequence 13.
7. O-Phospho-L-homoserine <=> L-Cystathionine. Reaction R13363. No gene is listed for this step.
8. L-Cystathionine <=> L-Homocysteine. L-Cystathionine + H2O <=> L-Homocysteine + Ammonia + Pyruvate (R01286, EC 4.4.1.13). Catalysed by cysteine-S-conjugate beta-lyase: EUBREC_2329.
9. L-Homocysteine <=> L-Methionine. 5-Methyltetrahydrofolate + L-Homocysteine <=> Tetrahydrofolate + L-Methionine (R00946, EC 2.1.1.13). Catalysed by 5-methyltetrahydrofolate--homocysteine methyltransferase: EUBREC_1436.

Reaction sequence 35 (genes listed for only part of it)
1. Uroporphyrinogen III <=> Precorrin 2. Reaction R03194 (EUBREC_0904), as in step 1 of reaction sequence 31.
2. Precorrin 2 <=> Precorrin 3A. S-Adenosyl-L-methionine + Precorrin 2 <=> S-Adenosyl-L-homocysteine + Precorrin 3A + H+ (R03948, EC 2.1.1.130). Catalysed by precorrin-2/cobalt-factor-2 C20-methyltransferase: EUBREC_1133.
3. Precorrin 3A <=> Precorrin 3B. Reaction R05217. No gene is listed for this step.
4. Precorrin 3B <=> Precorrin 4. S-Adenosyl-L-methionine + Precorrin 3B <=> S-Adenosyl-L-homocysteine + Precorrin 4 (R05180, EC 2.1.1.131). Catalysed by precorrin-3B C17-methyltransferase / cobalt-factor III methyltransferase: EUBREC_1914.

This pathway is Metabolic pathways - Agathobacter rectalis ATCC 33656.
KEGG pathway ere01100
